Glutathione metabolism in Cellulosimicrobium cellulans J36
Subsystem of AGORA 1.03 Cellulosimicrobium cellulans J36, a genome-scale metabolic model of Cellulosimicrobium cellulans J36. It holds 3 reactions and 7 genes.

- L-cysteinylglycine + H2O → L-cysteine + Glycine in the cytosol. Alanyl Aminopeptidase (Cys-Gly) (EC 3.4.11.1, 3.4.11.2, 3.4.11.23), encoded by (g.216424.CDS.3106 or g.216424.CDS.514) or (g.216424.CDS.2134 or g.216424.CDS.2902) or g.216424.CDS.1603 or g.216424.CDS.3227.
- L-cysteinylglycine + L-glutamate(1-) → Reduced glutathione + H2O in the cytosol. Gamma-glutamyltransferase, encoded by unknown gene.
- 2 Reduced glutathione + Hydrogen peroxide → Oxidized glutathione + 2 H2O in the cytosol. Glutathione Peroxidase, encoded by g.216424.CDS.1688 or g.216424.CDS.1688.

Genes: g.216424.CDS.3106, g.216424.CDS.514, g.216424.CDS.2134, g.216424.CDS.2902, g.216424.CDS.1603, g.216424.CDS.3227, g.216424.CDS.1688